Generated by homology with MetaCyc database (JunGeng/Microbiota-D3): L-isoleucine biosynthesis III
Organism: Fusobacterium periodonticum
5 reactions and 7 genes.

- 2-oxoglutarate + L-isoleucine ⇌ (S)-3-methyl-2-oxopentanoate + L-glutamate in the system. branched-chain-amino-acid aminotransferase;isoleucine transaminase;L-isoleucine:2-oxoglutarate aminotransferase (EC 2.6.1.42), encoded by WP_008794370.1.
- (2S, 3S)-3-methylaspartate ⇌ L-glutamate in the system. glutamate mutase (EC 5.4.99.1), encoded by WP_008794089.1 or WP_008794091.1.
- 2-oxobutanoate + H+ + pyruvate → (S)-2-aceto-2-hydroxybutanoate + CO2 in the system. (S)-2-aceto-2-hydroxybutanoate synthase;acetohydroxybutanoate synthase;pyruvate:2-oxobutanoate acetaldehydetransferase (decarboxylating) (EC 2.2.1.6), encoded by WP_005965174.1 or WP_005965176.1.
- (S)-2-aceto-2-hydroxybutanoate + NADPH + H+ → (R)-2,3-dihydroxy-3-methylpentanoate + NADP+ in the system. (R)-2,3-dihydroxy-3-methylpentanoate isomeroreductase;(R)-2,3-dihydroxy-3-methylpentanoate:NADP+ oxidoreductase (isomerizing) (EC 1.1.1.86), encoded by WP_008794797.1.
- (R)-2,3-dihydroxy-3-methylpentanoate → (S)-3-methyl-2-oxopentanoate + H2O in the system. 2,3-dihydroxy-3-methylvalerate hydro-lyase;(R)-2,3-dihydroxy-3-methylpentanoate dehydratase;dihydroxy-acid dehydratase (EC 4.2.1.9), encoded by WP_005965170.1.

Genes: WP_005965170.1, WP_008794370.1, WP_005965174.1, WP_005965176.1, WP_008794797.1, WP_008794089.1, WP_008794091.1